One subsystem of Path2Models BMID000000140995, a genome-scale metabolic model of Caldicellulosiruptor bescii (strain ATCC BAA-1888 / DSM 6725 / Z-1320): 31 reactions and 45 genes.
The model assigns no subsystems; reactions are grouped by the KEGG pathway of their KEGG reaction, so a group may be only a fragment of its pathway. Arrows are two-way because the pipeline did not curate directions.

- ATP + L-aspartate(1-) <-> 4-phosphonato-L-aspartic acid(2-) + ADP in the intracellular. ATP:L-aspartate 4-phosphotransferase (EC 2.7.2.4), encoded by ATHE_RS09840 or MetaCyc_GH8H_2000_MONOMER.
- H(+) + 4-phosphonato-L-aspartic acid(2-) + NADPH <-> L-aspartate 4-semialdehyde + NADP(+) + phosphate in the intracellular. L-Aspartate-4-semialdehyde:NADP+ oxidoreductase (phosphorylating) (EC 1.2.1.11), encoded by ATHE_RS05680 or MetaCyc_GH8H_1154_MONOMER.
- H(+) + NADH(2-) + L-aspartate 4-semialdehyde <-> L-homoserine zwitterion + NAD(+) in the intracellular. L-Homoserine:NAD+ oxidoreductase (EC 1.1.1.3), encoded by ATHE_RS09830.
- H(+) + L-aspartate 4-semialdehyde + NADPH <-> L-homoserine zwitterion + NADP(+) in the intracellular. L-homoserine:NADP+ oxidoreductase (EC 1.1.1.3), encoded by ATHE_RS09830 or MetaCyc_GH8H_1998_MONOMER.
- CoA + O-acetyl-L-homoserine zwitterion <-> acetyl-CoA(4-) + L-homoserine zwitterion in the intracellular. Acetyl-CoA:L-homoserine O-acetyltransferase (EC 2.3.1.31), encoded by metX or MetaCyc_GH8H_1144_MONOMER.
- CoA + O-acetyl-L-serine zwitterion <-> acetyl-CoA(4-) + L-serine in the intracellular. acetyl-CoA:L-serine O-acetyltransferase (EC 2.3.1.30), encoded by epsC or MetaCyc_GH8H_2301_MONOMER.
- H2O + L-cystathionine dizwitterion <-> homocysteine zwitterion + L-serine in the intracellular. L-serine hydro-lyase (adding homocysteine; L-cystathionine-forming) (EC 4.2.1.22), encoded by MetaCyc_GH8H_1645_MONOMER.
- L-methionine zwitterion + (6S)-5,6,7,8-tetrahydrofolate <-> homocysteine zwitterion + 5-methyltetrahydrofolate(2-) in the intracellular. 5-Methyltetrahydrofolate:L-homocysteine S-methyltransferase (EC 2.1.1.13, 2.1.1.14), encoded by ATHE_RS01580 or ATHE_RS03725 or ATHE_RS13030 or ATHE_RS01585 or metE or MetaCyc_GH8H_2634_MONOMER.
- homocysteine zwitterion + 5-methyltetrahydropteroyltri-L-glutamate(4-) <-> tetrahydropteroyltri-L-glutamate(4-) + L-methionine zwitterion in the intracellular. 5-Methyltetrahydropteroyltri-L-glutamate:L-homocysteine S-methyltransferase (EC 2.1.1.14), encoded by metE or ATHE_RS01580 or ATHE_RS01585 or ATHE_RS03725 or ATHE_RS13030 or MetaCyc_GH8H_2598_MONOMER.
- H2O + ATP + L-methionine zwitterion <-> diphosphate(3-) + S-adenosyl-L-methionine + phosphate in the intracellular. ATP:L-methionine S-adenosyltransferase (EC 2.5.1.6), encoded by metK or MetaCyc_GH8H_697_MONOMER.
- H(+) + S-adenosyl-L-methionine <-> CO(2) + S-adenosylmethioninaminium in the intracellular. S-adenosyl-L-methionine carboxy-lyase [(5-deoxy-5-adenosyl)(3-aminopropyl)methylsulfonium-forming] (EC 4.1.1.50), encoded by speD or MetaCyc_GH8H_2165_MONOMER.
- H(+) + spermidine(3+) + 5'-S-methyl-5'-thioadenosine <-> putrescine + S-adenosylmethioninaminium in the intracellular. S-adenosylmethioninamine:putrescine 3-aminopropyltransferase (EC 2.5.1.16), encoded by speE or MetaCyc_GH8H_1333_MONOMER.
- H(+) + 5'-S-methyl-5'-thioadenosine + spermine(4+) <-> spermidine(3+) + S-adenosylmethioninaminium in the intracellular. S-adenosylmethioninamine:spermidine 3-aminopropyltransferase (EC 2.5.1.16, 2.5.1.22), encoded by speE.
- H(+) + S-adenosyl-L-homocysteine + L-methionine zwitterion <-> homocysteine zwitterion + S-adenosyl-L-methionine in the intracellular. S-Adenosyl-L-methionine:L-homocysteine S-methyltransferase (EC 2.1.1.-, 2.1.1.10), encoded by ATHE_RS01585 or ATHE_RS01580 or ATHE_RS03725 or metE or ATHE_RS13030 or MetaCyc_GH8H_326_MONOMER or MetaCyc_GH8H_327_MONOMER.
- H(+) + a DNA 5-methylcytosine + S-adenosyl-L-homocysteine <-> DNA-Cytosines + S-adenosyl-L-methionine in the intracellular. S-Adenosyl-L-methionine:DNA (cytosine-5-)-methyltransferase (EC 2.1.1.37), encoded by MetaCyc_GH8H_2368_MONOMER or MetaCyc_GH8H_2527_MONOMER.
- S-adenosyl-L-homocysteine + H2O <-> homocysteine zwitterion + adenosine in the intracellular. S-Adenosyl-L-homocysteine hydrolase (EC 3.3.1.1), encoded by ATHE_RS04435 or MetaCyc_GH8H_900_MONOMER.
- O-acetyl-L-homoserine zwitterion + hydrogen sulfide <-> homocysteine zwitterion + acetate in the intracellular. O-acetyl-L-homoserine:hydrogen sulfide S-(3-amino-3-carboxypropyl)transferase (EC 2.5.1.49, 4.2.99.10, 4.2.99.8), encoded by ATHE_RS05625 or ATHE_RS05950 or MetaCyc_GH8H_1143_MONOMER or MetaCyc_GH8H_1209_MONOMER.
- acetate + L-cysteine zwitterion <-> O-acetyl-L-serine zwitterion + hydrogen sulfide in the intracellular. O3-acetyl-L-serine:hydrogen-sulfide 2-amino-2-carboxyethyltransferase (EC 2.5.1.47, 2.5.1.49, 2.5.1.65, 4.2.99.8), encoded by cysK or MetaCyc_GH8H_1645_MONOMER or MetaCyc_GH8H_1184_MONOMER.
- H(+) + S-sulfo-L-cysteine + acetate <-> trioxidosulfanidosulfate(1-) + O-acetyl-L-serine zwitterion in the intracellular. O3-Acetyl-L-serine acetate-lyase (adding hydrogen sulfide) (EC 2.5.1.47, 2.5.1.48), encoded by MetaCyc_GH8H_1645_MONOMER or MetaCyc_GH8H_1184_MONOMER.
- H(+) + thioredoxin + trioxidosulfanidosulfate(1-) + O-acetyl-L-homoserine zwitterion <-> homocysteine zwitterion + thioredoxin disulfide + acetate + HSO(3)(-) in the intracellular. O-acetyl-L-homoserine acetate-lyase (L-homocysteine forming) (EC 2.5.1.49), encoded by ATHE_RS05625 or ATHE_RS05950.
- homocysteine zwitterion + betaine <-> N,N-dimethylglycine zwitterion + L-methionine zwitterion in the intracellular. Trimethylaminoacetate:L-homosysteine S-methyltransferase (EC 2.1.1.5), encoded by ATHE_RS01580 or ATHE_RS01585 or ATHE_RS03725 or metE or ATHE_RS13030.
- homocysteine zwitterion + (S)-4,5-dihydroxypentane-2,3-dione <-> S-(5-deoxy-D-ribos-5-yl)-L-homocysteine zwitterion in the intracellular. S-(5-deoxy-D-ribos-5-yl)-L-homocysteine homocysteine-lyase [(4S)-4,5-dihydroxypentan-2,3-dione-forming] (EC 4.4.1.21), no gene assigned.
- adenine + S-(5-deoxy-D-ribos-5-yl)-L-homocysteine zwitterion <-> S-adenosyl-L-homocysteine + H2O in the intracellular. S-Adenosyl-L-homocysteine homocysteinylribohydrolase (EC 3.2.2.9), no gene assigned.
- H(+) + NADH(2-) + 3-mercaptopyruvate <-> NAD(+) + 3-Mercaptolactate in the intracellular. 3-Mercaptolactate:NAD+ oxidoreductase (EC 1.1.1.27), encoded by ATHE_RS09620.
- S-methyl-5-thio-alpha-D-ribose 1-phosphate(2-) <-> S-methyl-5-thio-D-ribulose 1-phosphate(2-) in the intracellular. 5-Methylthio-5-deoxy-D-ribose-1-phosphate ketol-isomerase (EC 5.3.1.23), encoded by mtnA or MetaCyc_GH8H_1379_MONOMER.
- adenine + S-methyl-5-thio-alpha-D-ribose 1-phosphate(2-) <-> 5'-S-methyl-5'-thioadenosine + phosphate in the intracellular. S-methyl-5'-thioadenosine:phosphate S-methyl-5-thio-alpha-D-ribosyl-transferase (EC 2.4.2.28), encoded by ATHE_RS06795 or mtnP or MetaCyc_GH8H_1380_MONOMER or MetaCyc_GH8H_1821_MONOMER.
- 2-oxoglutarate + L-cysteate(1-) <-> 3-sulfonatopyruvate(2-) + L-glutamate in the intracellular. L-cysteate:2-oxoglutarate aminotransferase (EC 2.6.1.1), encoded by ATHE_RS05645 or MetaCyc_GH8H_557_MONOMER.
- 2-oxoglutarate + 3-sulfino-L-alanine <-> 3-sulfinyl-pyruvate + L-glutamate in the intracellular. 3-sulfino-L-alanine:2-oxoglutarate aminotransferase (EC 2.6.1.-, 2.6.1.1), encoded by ATHE_RS05645.
- 2-oxoglutarate + L-cysteine zwitterion <-> 3-mercaptopyruvate + L-glutamate in the intracellular. L-Cysteine:2-oxoglutarate aminotransferase (EC 2.6.1.1, 2.6.1.3), encoded by ATHE_RS05645.
- 2-oxoglutarate + L-cysteine zwitterion <-> 3-mercaptopyruvate + glutamate(1-) in the intracellular. L-cysteine:2-oxoglutarate aminotransferase (EC 2.6.1.1), encoded by ATHE_RS05645.
- H2O + L-cystathionine dizwitterion <-> NH4(+) + 2-oxobutanoate + L-cysteine zwitterion in the intracellular. L-cystathionine cysteine-lyase (deaminating; 2-oxobutanoate-forming) (EC 4.4.1.1), encoded by MetaCyc_GH8H_1645_MONOMER.

Genes: ATHE_RS09840, MetaCyc_GH8H_2000_MONOMER, ATHE_RS05680, MetaCyc_GH8H_1154_MONOMER, ATHE_RS09830, MetaCyc_GH8H_1998_MONOMER, mtnA, MetaCyc_GH8H_1379_MONOMER, ATHE_RS06795, mtnP, MetaCyc_GH8H_1380_MONOMER, MetaCyc_GH8H_1821_MONOMER, speE, MetaCyc_GH8H_1333_MONOMER, speD, MetaCyc_GH8H_2165_MONOMER, ATHE_RS01580, ATHE_RS03725, ATHE_RS13030, ATHE_RS01585, metE, MetaCyc_GH8H_2634_MONOMER, MetaCyc_GH8H_2598_MONOMER, metK, MetaCyc_GH8H_697_MONOMER, ATHE_RS04435, MetaCyc_GH8H_900_MONOMER, MetaCyc_GH8H_326_MONOMER, MetaCyc_GH8H_327_MONOMER, cysK, MetaCyc_GH8H_1645_MONOMER, MetaCyc_GH8H_1184_MONOMER, epsC, MetaCyc_GH8H_2301_MONOMER, ATHE_RS05645, MetaCyc_GH8H_557_MONOMER, ATHE_RS09620, metX, MetaCyc_GH8H_1144_MONOMER, ATHE_RS05625, ATHE_RS05950, MetaCyc_GH8H_1143_MONOMER, MetaCyc_GH8H_1209_MONOMER, MetaCyc_GH8H_2368_MONOMER, MetaCyc_GH8H_2527_MONOMER

Subsystem: Cysteine and methionine metabolism